allComparisonData (diCenzo-GC/Tn-Core): Peptidoglycan biosynthesis
Organism: an organism or community that the file does not name
3 reactions and 3 genes.
The model file names no subsystems; reactions are grouped by the subsystem or pathway that their identifiers have in BiGG, VMH, KEGG or MetaCyc, so a group may be only a fragment of its pathway.

1. Undecaprenyl-diphosphate phosphohydrolase (rxn03901), EC 3.6.1.27
   H2O + Bactoprenyl diphosphate -> Phosphate + H+ + Undecaprenylphosphate  (cytosol)
   Genes: smc00408
   Note: PROTEIN_ASSOCIATION:UppP;KEGG_RID:R05627;PROTEIN_CLASS:3.6.1.27;SUPPORT_LEVEL:Experimental;REFERENCES:This study

2. Phospho-N-acetylmuramoyl-pentapeptide-transferase (rxn03904), EC 2.7.8.13
   Undecaprenylphosphate + UDP-N-acetylmuramoyl-L-alanyl-D-glutamyl-6-carboxy-L-lysyl-D-alanyl- D-alanine <-> UMP + Undecaprenyl-diphospho-N-acetylmuramoyl-L-alanyl-D-glutamyl-meso-2-6-diaminopimeloyl-D-alanyl-D-alanine  (cytosol)
   Genes: smc01863
   Note: PROTEIN_ASSOCIATION:MraY;KEGG_RID:R05630;PROTEIN_CLASS:2.7.8.13;SUPPORT_LEVEL:Experimental;REFERENCES:This study

3. UDP-diphospho-muramoylpentapeptide beta-N-acetylglucosaminyltransferase (rxn03408), EC 2.4.1.227
   UDP-N-acetylglucosamine + Undecaprenyl-diphospho-N-acetylmuramoyl-L-alanyl-D-glutamyl-meso-2-6-diaminopimeloyl-D-alanyl-D-alanine <-> UDP + Undecaprenyl-diphospho-N-acetylmuramoyl--N-acetylglucosamine-L-ala-D-glu-meso-2-6-diaminopimeloyl-D-ala-D-ala  (cytosol)
   Genes: smc01866
   Note: PROTEIN_ASSOCIATION:MurG;KEGG_RID:R05032;PROTEIN_CLASS:2.4.1.227;SUPPORT_LEVEL:Experimental;REFERENCES:This study